Cardiolipin Biosynthesis CL(11:0/21:0/i-21:0/i-22:0) (SMP0259996)

Organism: Mus musculus
Category: Metabolite Pathway / Metabolic

Description
Cardiolipin (CL) is an important component of the inner mitochondrial membrane where it constitutes about 20% of the total lipid composition. It is essential for the optimal function of numerous enzymes that are involved in mitochondrial energy metabolism (Wikipedia). Cardiolipin biosynthesis occurs mainly in the mitochondria, but there also exists an alternative synthesis route for CDP-diacylglycerol that takes place in the endoplasmic reticulum. This second route may supplement this pathway. All membrane-localized enzymes are coloured dark green in the image. First, dihydroxyacetone phosphate (or glycerone phosphate) from glycolysis is used by the cytosolic enzyme glycerol-3-phosphate dehydrogenase [NAD(+)] to synthesize sn-glycerol 3-phosphate. Second, the mitochondrial outer membrane enzyme glycerol-3-phosphate acyltransferase esterifies an acyl-group to the sn-1 position of sn-glycerol 3-phosphate to form 1-acyl-sn-glycerol 3-phosphate (lysophosphatidic acid or LPA). Third, the enzyme 1-acyl-sn-glycerol-3-phosphate acyltransferase converts LPA into phosphatidic acid (PA or 1,2-diacyl-sn-glycerol 3-phosphate) by esterifying an acyl-group to the sn-2 position of the glycerol backbone. PA is then transferred to the inner mitochondrial membrane to continue cardiolipin synthesis. Fourth, magnesium-dependent phosphatidate cytidylyltransferase catalyzes the conversion of PA into CDP-diacylglycerol. Fifth, CDP-diacylglycerol--glycerol-3-phosphate 3-phosphatidyltransferase synthesizes phosphatidylglycerophosphate (PGP). Sixth, phosphatidylglycerophosphatase and protein-tyrosine phosphatase dephosphorylates PGP to form phosphatidylglycerol (PG). Last, cardiolipin synthase catalyzes the synthesis of cardiolipin by transferring a phosphatidyl group from a second CDP-diacylglycerol to PG. It requires a divalent metal cation cofactor.

Reactions among these elements
1. Dihydroxyacetone phosphate + NADH => Glycerol 3-phosphate + NAD; enzyme: Glycerol-3-phosphate dehydrogenase [NAD(+)], cytoplasmic (Gpd1)

Proteins
Glycerol-3-phosphate dehydrogenase [NAD(+)], cytoplasmic (Gpd1, P13707); Glycerol-3-phosphate dehydrogenase [NAD(+)], cytoplasmic (Gpd1, Q5DTS5); 1-Acyl-sn-glycerol-3-phosphate acyltransferase epsilon (Agpat5, Q9D1E8); 1-acyl-sn-glycerol-3-phosphate acyltransferase epsilon (Agpat5, Q8CGN6); Phosphatidate cytidylyltransferase 2 (Cds2, Q99L43); Phosphatidate cytidylyltransferase 2 (Cds2, Q6NSU1); CDP-diacylglycerol--glycerol-3-phosphate 3-phosphatidyltransferase, mitochondrial (Pgs1, Q8BHF7); CDP-diacylglycerol--glycerol-3-phosphate 3-phosphatidyltransferase, mitochondrial (Pgs1, Q8R4R7); Phosphatidylglycerophosphatase and protein-tyrosine phosphatase 1 (Ptpmt1, Q66GT5); Phosphatidylglycerophosphatase and protein-tyrosine phosphatase 1 (Ptpmt1, Q9D622); Glycerol-3-phosphate acyltransferase; Cardiolipin synthase

Genes in the diagram
Gpam, Crls1

Metabolites
CDP-DG(i-21:0/i-22:0); Coenzyme A; Cytidine monophosphate; Cytidine triphosphate; Dihydroxyacetone phosphate; Glycerol 3-phosphate; Heneicosanoyl-CoA; Hydrogen Ion; NAD; NADH; PG(16:0/16:0); Phosphate; Pyrophosphate; Undecanoyl-CoA; Water

References
PMID 3027100, PMID 3755721, PMID 3015943, PMID 1721057, PMID 16682971, PMID 16141072